new_model_v2 (LewisLabUCSD/celegans_reconciliation): Transport Mitochondrial
Organism: an organism or community that the file does not name
4 reactions and 7 genes.

1. phosphate transporter, mitochondrial (PIt2m)
   H+ [cytosol] + Phosphate [cytosol] <-> H+ [mitochondrion] + Phosphate [mitochondrion]
   Genes: (F01G4.6) or (T05F1.8) or (C33F10.12) or (C14C10.1) or (T10F2.2) or ND
   Evidence: PMID 14598172
   Note: NOTES:Symport IF

2. ornithine mitochondrial transport exchange with citruline (ORNt4m)
   H+ [cytosol] + Ornithine [mitochondrion] + L-citrulline [cytosol] <-> H+ [mitochondrion] + Ornithine [cytosol] + L-citrulline [mitochondrion]
   Genes: T10F2.2
   Note: NOTES:TDV (ornithine carrier)

3. citrulline mitochondrial transport via proton antiport (CITRtm)
   L-citrulline [mitochondrion] <-> L-citrulline [cytosol]
   Genes: T10F2.2
   Evidence: PMID 14598172

4. Mitochondrial Carrier (MC) TCDB:2.A.29.19.1 (r2408)
   H+ [cytosol] + Ornithine [cytosol] + L-Histidine [mitochondrion] -> H+ [mitochondrion] + Ornithine [mitochondrion] + L-Histidine [cytosol]
   Genes: B0432.4
   Evidence: PMID 14598172

Genes: T10F2.2, F01G4.6, T05F1.8, C33F10.12, C14C10.1, ND, B0432.4